Pathway: Metabolic pathways - Corynebacterium flavescens (part 6 of 6)
KEGG pathway cfc01100
Organism: Corynebacterium flavescens (Prokaryotes > Bacteria > Actinomycetota > Corynebacterium)
Projected from a reference pathway through KEGG orthologs, so not all of it need apply to this organism.

## Further reactions
* Sucrose <=> D-Glucose + D-Fructose. Sucrose + H2O <=> D-Fructose + D-Glucose (R00801, EC 3.2.1.26). Catalysed by beta-fructofuranosidase: CFLV_04850.
* UDP-glucose <=> alpha,alpha'-Trehalose 6-phosphate. UDP-glucose + alpha-D-Glucose 6-phosphate <=> UDP + alpha,alpha'-Trehalose 6-phosphate (R02737, EC 2.4.1.15). Catalysed by trehalose 6-phosphate synthase: CFLV_10945.
* alpha,alpha'-Trehalose 6-phosphate <=> alpha,alpha-Trehalose. alpha,alpha'-Trehalose 6-phosphate + H2O <=> alpha,alpha-Trehalose + Orthophosphate (R02778, EC 3.1.3.12). Catalysed by trehalose 6-phosphate phosphatase: CFLV_10955.
* O-Succinyl-L-homoserine <=> 2-Oxobutanoate. O-Succinyl-L-homoserine + H2O <=> 2-Oxobutanoate + Succinate + Ammonia (R00999, EC 2.5.1.48). Catalysed by cystathionine gamma-synthase: CFLV_09815.
* O-Succinyl-L-homoserine <=> L-Homocysteine. O-Succinyl-L-homoserine + Hydrogen sulfide <=> L-Homocysteine + Succinate (R01288, EC 2.5.1.48). Catalysed by cystathionine gamma-synthase: CFLV_09815.
* (Indol-3-yl)acetamide <=> Indole-3-acetate. (Indol-3-yl)acetamide + H2O <=> Indole-3-acetate + Ammonia (R03096, EC 3.5.1.4). Catalysed by amidase: CFLV_01155, CFLV_11985.
* Phenylacetyl-CoA <=> Phenylacetic acid. Phenylacetyl-CoA + H2O <=> Phenylacetic acid + CoA (R09840, EC 3.1.2.-). Catalysed by acyl-CoA thioesterase: CFLV_12380.
* 3-Hydroxyanthranilate <=> Cinnavalininate. 2 3-Hydroxyanthranilate + 4 Oxygen <=> Cinnavalininate + 2 Superoxide + 2 Hydrogen peroxide + 2 H+ (R02670, EC 1.11.1.6). Catalysed by catalase: CFLV_01330.
* Nicotinate D-ribonucleotide <=> Nicotinate. Nicotinate D-ribonucleotide + Diphosphate + ADP + Orthophosphate <=> Nicotinate + 5-Phospho-alpha-D-ribose 1-diphosphate + ATP + H2O + H+ (R01724, EC 6.3.4.21). Catalysed by nicotinate phosphoribosyltransferase: CFLV_10225.
* Nicotinate D-ribonucleotide <=> Deamino-NAD+. Deamino-NAD+ + H2O <=> AMP + Nicotinate D-ribonucleotide (R03004, EC 3.6.1.22). Catalysed by NAD+ diphosphatase: CFLV_03590.
* Nicotinate D-ribonucleotide <=> Nicotinate D-ribonucleoside. Nicotinate D-ribonucleotide + H2O <=> Nicotinate D-ribonucleoside + Orthophosphate (R03346, EC 3.1.3.5). Catalysed by 5'-nucleotidase: CFLV_08795.
* NAD+ <=> NADP+. ATP + NAD+ <=> ADP + NADP+ (R00104, EC 2.7.1.23). Catalysed by NAD+ kinase: CFLV_06050.
* NAD+ <=> Nicotinamide. NAD+ + Histone N6-acetyl-L-lysine + H2O <=> Nicotinamide + Histone-L-lysine + O-Acetyl-ADP-ribose + H+ (R10633, EC 2.3.1.286). Catalysed by NAD-dependent protein deacetylase/lipoamidase: CFLV_00765.
* NAD+ <=> Nicotinamide. NAD+ + Protein N6-acetyl-L-lysine + H2O <=> Nicotinamide + Protein lysine + O-Acetyl-ADP-ribose + H+ (R10634, EC 2.3.1.286). Catalysed by NAD-dependent protein deacetylase/lipoamidase: CFLV_00765.
* dGDP <=> dGTP. dGTP + Pyruvate <=> dGDP + Phosphoenolpyruvate (R01858, EC 2.7.1.40). Catalysed by pyruvate kinase: CFLV_02690, CFLV_07985.
* dGDP <=> dGMP. ATP + dGMP <=> ADP + dGDP (R02090, EC 2.7.4.8). Catalysed by guanylate kinase: CFLV_06740.
* dCDP <=> dCMP. ATP + dCMP <=> ADP + dCDP (R01665, EC 2.7.4.25). Catalysed by CMP/dCMP kinase: CFLV_06100.
* L-Alanine <=> Pyruvate. L-Alanine + NAD+ + H2O <=> Pyruvate + Ammonia + NADH + H+ (R00396, EC 1.4.1.1). Catalysed by alanine dehydrogenase: CFLV_09825.
* L-Alanine <=> D-Alanine (R00401, EC 5.1.1.1). Catalysed by alanine racemase: CFLV_02505.
* 4-Guanidinobutanamide <=> 4-Guanidinobutanoate. 4-Guanidinobutanamide + H2O <=> 4-Guanidinobutanoate + Ammonia (R03180, EC 3.5.1.4). Catalysed by amidase: CFLV_01155, CFLV_11985.
* Indole <=> L-Tryptophan. L-Serine + Indole <=> L-Tryptophan + H2O (R00674, EC 4.2.1.20). Catalysed by tryptophan synthase alpha chain: CFLV_12750; tryptophan synthase beta chain: CFLV_12745.
* Pyridoxamine phosphate <=> Pyridoxamine. ATP + Pyridoxamine <=> ADP + Pyridoxamine phosphate (R02493, EC 2.7.1.35). Catalysed by pyridoxine kinase: CFLV_08925.
* O-Phospho-L-serine <=> L-Cysteine. O-Phospho-L-serine + Hydrogen sulfide <=> L-Cysteine + Orthophosphate (R07274, EC 2.5.1.47). Catalysed by cysteine synthase: CFLV_10520.
* dTTP <=> dTMP. dTTP + H2O <=> dTMP + Diphosphate (R11323, EC 3.6.1.-). Catalysed by nucleoside triphosphate pyrophosphatase: CFLV_02940.
* Thymidine <=> dTMP. dTMP + H2O <=> Thymidine + Orthophosphate (R01569, EC 3.1.3.5). Catalysed by 5'-nucleotidase: CFLV_08795.
* 7,8-Diaminononanoate <=> 8-Amino-7-(carboxyamino)nonanoate. 7,8-Diaminononanoate + CO2 <=> 8-Amino-7-(carboxyamino)nonanoate (R12933, EC 6.3.3.3). Catalysed by dethiobiotin synthetase: CFLV_04400.
* 3-Hydroxypimeloyl-CoA <=> 3-Oxopimeloyl-CoA. 3-Hydroxypimeloyl-CoA + NAD+ <=> 3-Oxopimeloyl-CoA + NADH + H+ (R05305, EC 1.1.1.35). Catalysed by 3-hydroxyacyl-CoA dehydrogenase: CFLV_03115.
* Biotin <=> Biotinyl-5'-AMP. ATP + Biotin <=> Diphosphate + Biotinyl-5'-AMP (R01074, EC 6.3.4.15). Catalysed by BirA family transcriptional regulator, biotin operon repressor / biotin---[acetyl-CoA-carboxylase] ligase: CFLV_03015.
* Biotinyl-5'-AMP <=> Holo-[carboxylase]. Biotinyl-5'-AMP + Apo-[carboxylase] <=> AMP + Holo-[carboxylase] (R05145, EC 6.3.4.15). Catalysed by BirA family transcriptional regulator, biotin operon repressor / biotin---[acetyl-CoA-carboxylase] ligase: CFLV_03015.
* HCO3- <=> CO2. HCO3- + H+ <=> CO2 + H2O (R10092, EC 4.2.1.1). Catalysed by carbonic anhydrase: CFLV_11040.
* ADP-glucose <=> alpha-Maltose 1-phosphate. ADP-glucose + D-Glucose 1-phosphate <=> ADP + alpha-Maltose 1-phosphate (R11530, EC 2.4.1.342). Catalysed by alpha-maltose-1-phosphate synthase: CFLV_04855.
* alpha-Maltose 1-phosphate <=> Amylose. alpha-Maltose 1-phosphate + Amylose(n) <=> Orthophosphate + Amylose(n+2) (R09994, EC 2.4.99.16). Catalysed by starch synthase (maltosyl-transferring): CFLV_05200.
* Starch <=> Dextrin. Starch <=> Dextrin + Maltose (R02112, EC 3.2.1.1, 3.2.1.133). Catalysed by cyclomaltodextrinase / maltogenic alpha-amylase / neopullulanase: CFLV_07630; maltose alpha-D-glucosyltransferase / alpha-amylase: CFLV_02980.
* Cyclomaltodextrin <=> Maltodextrin. Cyclomaltodextrin + H2O <=> Maltodextrin (R03122, EC 3.2.1.54). Catalysed by cyclomaltodextrinase / maltogenic alpha-amylase / neopullulanase: CFLV_07630.
* Maltodextrin <=> Maltose. Maltodextrin + H2O <=> Maltose (R11262, EC 3.2.1.1, 3.2.1.133). Catalysed by cyclomaltodextrinase / maltogenic alpha-amylase / neopullulanase: CFLV_07630; maltose alpha-D-glucosyltransferase / alpha-amylase: CFLV_02980.
* Maltose <=> alpha,alpha-Trehalose (R01557, EC 5.4.99.16). Catalysed by maltose alpha-D-glucosyltransferase / alpha-amylase: CFLV_02980.
* Maltose <=> D-Glucose. Amylose + n D-Glucose <=> n Maltose (R05196, EC 2.4.1.25). Catalysed by 4-alpha-glucanotransferase: CFLV_08995.
* Tetrahydrobiopterin <=> 7,8-Dihydrobiopterin. Tetrahydrobiopterin + NADP+ <=> 7,8-Dihydrobiopterin + NADPH + H+ (R11765, EC 1.5.1.3). Catalysed by dihydrofolate reductase: CFLV_04000.
* Reduced FMN <=> FMN. Reduced FMN + NADP+ <=> FMN + NADPH + H+ (R05706, EC 1.5.1.38). Catalysed by FMN reductase: CFLV_06880.
* 2-Hydroxyhepta-2,4-dienedioate <=> 2,4-Dihydroxyhept-2-enedioate. 2-Hydroxyhepta-2,4-dienedioate + H2O <=> 2,4-Dihydroxyhept-2-enedioate (R06897, EC 4.2.1.-). Catalysed by 2-oxo-hept-3-ene-1,7-dioate hydratase: CFLV_12690.
* 2-Oxohept-3-enedioate <=> 2,4-Dihydroxyhept-2-enedioate. 2-Oxohept-3-enedioate + H2O <=> 2,4-Dihydroxyhept-2-enedioate (R04132, EC 4.2.1.-). Catalysed by 2-oxo-hept-3-ene-1,7-dioate hydratase: CFLV_12690.
* 5-Oxoproline <=> L-Glutamate. ATP + 5-Oxoproline + 2 H2O <=> ADP + Orthophosphate + L-Glutamate (R00251, EC 3.5.2.9). Catalysed by 5-oxoprolinase (ATP-hydrolysing) subunit A: CFLV_03155.
* Propanoate <=> Propanoyl phosphate. ATP + Propanoate <=> ADP + Propanoyl phosphate (R01353, EC 2.7.2.1). Catalysed by acetate kinase: CFLV_11355.
* D-Tagatose 6-phosphate <=> D-Tagatose 1,6-bisphosphate. D-Tagatose 6-phosphate + ATP <=> D-Tagatose 1,6-bisphosphate + ADP (R03236, EC 2.7.1.11). Catalysed by ATP-dependent phosphofructokinase / diphosphate-dependent phosphofructokinase: CFLV_05320.
* myo-Inositol 4-phosphate <=> myo-Inositol. myo-Inositol 4-phosphate + H2O <=> myo-Inositol + Orthophosphate (R01186, EC 3.1.3.25). Catalysed by myo-inositol-1(or 4)-monophosphatase: CFLV_07145, CFLV_08015.
* Putrescine <=> 4-Aminobutyraldehyde. Putrescine + Oxygen + H2O <=> 4-Aminobutyraldehyde + Ammonia + Hydrogen peroxide (R01151, EC 1.4.3.10). Catalysed by putrescine oxidase: CFLV_03350.
* N-Methylhydantoin <=> N-Carbamoylsarcosine. ATP + N-Methylhydantoin + 2 H2O <=> ADP + Orthophosphate + N-Carbamoylsarcosine (R03187, EC 3.5.2.14). Catalysed by N-methylhydantoinase B: CFLV_00385.
* L-Glutamate 5-semialdehyde <=> L-Glutamate. L-Glutamate 5-semialdehyde + NAD+ + H2O <=> L-Glutamate + NADH + H+ (R00245, EC 1.2.1.88). Catalysed by RHH-type transcriptional regulator, proline utilization regulon repressor / proline dehydrogenase / delta 1-pyrroline-5-carboxylate dehydrogenase: CFLV_11535.
* 3'-Phosphoadenylyl sulfate <=> Adenylyl sulfate. 3'-Phosphoadenylyl sulfate + H2O <=> Adenylyl sulfate + Orthophosphate (R00508, EC 3.1.3.7). Catalysed by 3'(2'), 5'-bisphosphate nucleotidase: CFLV_04010; bifunctional oligoribonuclease and PAP phosphatase NrnA: CFLV_07555.
* UDP-L-arabinose <=> UDP-L-arabinofuranose (R09009, EC 5.4.99.9). Catalysed by UDP-galactopyranose mutase: CFLV_11890.
* Raffinose <=> Melibiose. Raffinose + H2O <=> Melibiose + D-Fructose (R02410, EC 3.2.1.26). Catalysed by beta-fructofuranosidase: CFLV_04850.
* Stachyose <=> D-Gal alpha 1->6D-Gal alpha 1->6D-Glucose. Stachyose + H2O <=> D-Gal alpha 1->6D-Gal alpha 1->6D-Glucose + D-Fructose (R03635, EC 3.2.1.26). Catalysed by beta-fructofuranosidase: CFLV_04850.
* sn-Glycerol 3-phosphate <=> Glycerol. sn-Glycerol 3-phosphate + H2O <=> Glycerol + Orthophosphate (R00841, EC 3.1.3.21). Catalysed by glycerol-1-phosphatase: CFLV_06035.
* sn-Glycerol 3-phosphate <=> Glycerone phosphate. sn-Glycerol 3-phosphate + NAD+ <=> Glycerone phosphate + NADH + H+ (R00842, EC 1.1.1.94). Catalysed by glycerol-3-phosphate dehydrogenase (NAD(P)+): CFLV_05625.
* sn-Glycerol 3-phosphate <=> Glycerone phosphate. sn-Glycerol 3-phosphate + NADP+ <=> Glycerone phosphate + NADPH + H+ (R00844, EC 1.1.1.94). Catalysed by glycerol-3-phosphate dehydrogenase (NAD(P)+): CFLV_05625.
* sn-Glycerol 3-phosphate <=> Glycerol. ATP + Glycerol <=> ADP + sn-Glycerol 3-phosphate (R00847, EC 2.7.1.30). Catalysed by glycerol kinase: glpK (CFLV_11900).
* sn-Glycerol 3-phosphate <=> Glycerone phosphate. sn-Glycerol 3-phosphate + FAD <=> Glycerone phosphate + FADH2 (R00848, EC 1.1.5.3). Catalysed by glycerol-3-phosphate dehydrogenase: CFLV_11915.
* CDP-diacylglycerol <=> Phosphatidylglycerophosphate. CDP-diacylglycerol + sn-Glycerol 3-phosphate <=> CMP + Phosphatidylglycerophosphate (R01801, EC 2.7.8.5). Catalysed by CDP-diacylglycerol---glycerol-3-phosphate 3-phosphatidyltransferase: CFLV_07460.
* Cardiolipin <=> Phosphatidylglycerol. 2 Phosphatidylglycerol <=> Cardiolipin + Glycerol (R07390, EC 2.7.8.-). Catalysed by cardiolipin synthase A/B: CFLV_11315.
* D-Glucose 6-phosphate <=> D-Glucose. ATP + D-Glucose <=> ADP + D-Glucose 6-phosphate (R00299, EC 2.7.1.2). Catalysed by glucokinase: CFLV_08375.
* D-Glucose 6-phosphate <=> D-Fructose 6-phosphate (R00771, EC 5.3.1.9). Catalysed by glucose-6-phosphate isomerase: CFLV_04050.
* D-Glucose 6-phosphate <=> 1D-myo-Inositol 3-phosphate (R07324, EC 5.5.1.4). Catalysed by myo-inositol-1-phosphate synthase: CFLV_12300.
* Glutathione <=> Cys-Gly. Glutathione + H2O <=> Cys-Gly + L-Glutamate (R00494, EC 3.4.19.13). Catalysed by gamma-glutamyltranspeptidase / glutathione hydrolase: CFLV_00030.
* Cys-Gly <=> Glycine + L-Cysteine. Cys-Gly + H2O <=> L-Cysteine + Glycine (R00899, EC 3.4.11.1, 3.4.11.2). Catalysed by leucyl aminopeptidase: CFLV_08455; aminopeptidase N: CFLV_09765, CFLV_12820.
* Glutathione <=> (5-L-Glutamyl)-L-amino acid. Glutathione + L-Amino acid <=> Cys-Gly + (5-L-Glutamyl)-L-amino acid (R01262, EC 2.3.2.2). Catalysed by gamma-glutamyltranspeptidase / glutathione hydrolase: CFLV_00030.
* R-S-Glutathione <=> R-S-Cysteinylglycine. R-S-Glutathione + H2O <=> R-S-Cysteinylglycine + L-Glutamate (R03916, EC 2.3.2.2). Catalysed by gamma-glutamyltranspeptidase / glutathione hydrolase: CFLV_00030.
* R-S-Cysteinylglycine <=> S-Substituted L-cysteine. R-S-Cysteinylglycine + H2O <=> S-Substituted L-cysteine + Glycine (R04951, EC 3.4.11.1, 3.4.11.2). Catalysed by leucyl aminopeptidase: CFLV_08455; aminopeptidase N: CFLV_09765, CFLV_12820.
* Nitroalkane <=> Nitrite. Ethylnitronate + Oxygen + Reduced FMN <=> Acetaldehyde + Nitrite + FMN + H2O (R00025, EC 1.13.12.16). Catalysed by nitronate monooxygenase: CFLV_11445.
* L-Asparagine <=> L-Aspartate. L-Asparagine + H2O <=> L-Aspartate + Ammonia (R00485, EC 3.5.1.1). Catalysed by L-asparaginase: CFLV_08165.
* L-Asparagine <=> L-Aspartate. ATP + L-Aspartate + L-Glutamine + H2O <=> AMP + Diphosphate + L-Asparagine + L-Glutamate (R00578, EC 6.3.5.4). Catalysed by asparagine synthase (glutamine-hydrolysing): CFLV_08430.
* ITP <=> IMP. ITP + H2O <=> IMP + Diphosphate (R00720, EC 3.6.1.66). Catalysed by XTP/dITP diphosphohydrolase: CFLV_10185.
* ITP <=> IDP. ATP + IDP <=> ADP + ITP (R00722, EC 2.7.4.6). Catalysed by nucleoside-diphosphate kinase: CFLV_09280.
* Ethanol <=> Acetaldehyde. Ethanol + NADP+ <=> Acetaldehyde + NADPH + H+ (R00746, EC 1.1.1.2). Catalysed by alcohol dehydrogenase (NADP+): CFLV_05335.
* Mannitol <=> D-Fructose. Mannitol + NAD+ <=> D-Fructose + NADH + H+ (R00868, EC 1.1.1.67). Catalysed by mannitol 2-dehydrogenase: CFLV_08200.
* Dolichyl phosphate D-mannose <=> GDP-mannose + Dolichyl phosphate. GDP-mannose + Dolichyl phosphate <=> GDP + Dolichyl phosphate D-mannose (R01009, EC 2.4.1.83). Catalysed by dolichol-phosphate mannosyltransferase: CFLV_06280.
* D-Ribose <=> D-Ribose 5-phosphate. ATP + D-Ribose <=> ADP + D-Ribose 5-phosphate (R01051, EC 2.7.1.15). Catalysed by ribokinase: CFLV_03045.
* O-Acetyl-L-homoserine <=> L-Homocysteine. O-Acetyl-L-homoserine + Hydrogen sulfide <=> L-Homocysteine + Acetate (R01287, EC 2.5.1.49). Catalysed by O-acetylhomoserine (thiol)-lyase: CFLV_02715.
* Deoxycytidine <=> dCMP. dCMP + H2O <=> Deoxycytidine + Orthophosphate (R01664, EC 3.1.3.5). Catalysed by 5'-nucleotidase: CFLV_08795.
* (R)-S-Lactoylglutathione <=> (R)-Lactate. (R)-S-Lactoylglutathione + H2O <=> Glutathione + (R)-Lactate (R01736, EC 3.1.2.6). Catalysed by hydroxyacylglutathione hydrolase: CFLV_06905.
* O-Acetyl-L-homoserine <=> L-Homoserine. Acetyl-CoA + L-Homoserine <=> CoA + O-Acetyl-L-homoserine (R01776, EC 2.3.1.31). Catalysed by homoserine O-acetyltransferase/O-succinyltransferase: CFLV_02710.
* O-Acetyl-L-homoserine <=> L-Homocysteine. O-Acetyl-L-homoserine + Thiosulfate + Thioredoxin + H+ <=> L-Homocysteine + Sulfite + Thioredoxin disulfide + Acetate (R02026). Catalysed by cystathionine gamma-synthase: CFLV_09815; O-acetylhomoserine (thiol)-lyase: CFLV_02715.
* D-Mannitol 1-phosphate <=> D-Fructose 6-phosphate. D-Mannitol 1-phosphate + NAD+ <=> D-Fructose 6-phosphate + NADH + H+ (R00758, EC 1.1.1.17). Catalysed by mannitol-1-phosphate 5-dehydrogenase: CFLV_02490.
* Nicotinamide-beta-riboside <=> Nicotinamide D-ribonucleotide. Nicotinamide D-ribonucleotide + H2O <=> Nicotinamide-beta-riboside + Orthophosphate (R02323, EC 3.1.3.5). Catalysed by 5'-nucleotidase: CFLV_08795.
* Nicotinamide D-ribonucleotide <=> NAD+. NAD+ + H2O <=> AMP + Nicotinamide D-ribonucleotide (R00103, EC 3.6.1.22). Catalysed by NAD+ diphosphatase: CFLV_03590.
* Nicotinamide D-ribonucleotide <=> NAD+. ATP + Nicotinamide D-ribonucleotide <=> Diphosphate + NAD+ (R00137, EC 2.7.7.18). Catalysed by nicotinate-nucleotide adenylyltransferase: CFLV_09205.
* Nicotinamide D-ribonucleotide <=> Nicotinate D-ribonucleotide. Nicotinamide D-ribonucleotide + H2O <=> Nicotinate D-ribonucleotide + Ammonia (R02322, EC 3.5.1.42). Catalysed by nicotinamide-nucleotide amidase: CFLV_07455.
* Deoxyuridine <=> dUMP. dUMP + H2O <=> Deoxyuridine + Orthophosphate (R02102, EC 3.1.3.5). Catalysed by 5'-nucleotidase: CFLV_08795.
* Mannitol <=> D-Mannitol 1-phosphate. Protein N(pi)-phospho-L-histidine + Mannitol <=> Protein histidine + D-Mannitol 1-phosphate (R02704, EC 2.7.1.197). Catalysed by mannitol PTS system EIICBA or EIICB component: CFLV_02485.
* beta-D-Fructose 6-phosphate <=> alpha-D-Glucose 6-phosphate. alpha-D-Glucose 6-phosphate <=> beta-D-Fructose 6-phosphate (R02740, EC 5.3.1.9). Catalysed by glucose-6-phosphate isomerase: CFLV_04050.
* 2-Deoxy-D-ribose 5-phosphate <=> D-Glyceraldehyde 3-phosphate. 2-Deoxy-D-ribose 5-phosphate <=> D-Glyceraldehyde 3-phosphate + Acetaldehyde (R01066, EC 4.1.2.4). Catalysed by deoxyribose-phosphate aldolase: CFLV_01670.
* 2-Deoxy-D-ribose 5-phosphate <=> Deoxyribose. 2-Deoxy-D-ribose 5-phosphate + ADP <=> Deoxyribose + ATP (R02750, EC 2.7.1.15). Catalysed by ribokinase: CFLV_03045.
* 3-Oxoacyl-[acyl-carrier protein] <=> (3R)-3-Hydroxyacyl-[acyl-carrier protein]. (3R)-3-Hydroxyacyl-[acyl-carrier protein] + NADP+ <=> 3-Oxoacyl-[acyl-carrier protein] + NADPH + H+ (R02767, EC 1.1.1.100). Catalysed by 3-oxoacyl-[acyl-carrier protein] reductase: fabG.
* UDP-N-acetylmuramoyl-L-alanine <=> UDP-N-acetylmuramoyl-L-alanyl-D-glutamate. ATP + UDP-N-acetylmuramoyl-L-alanine + D-Glutamate <=> ADP + Orthophosphate + UDP-N-acetylmuramoyl-L-alanyl-D-glutamate (R02783, EC 6.3.2.9). Catalysed by UDP-N-acetylmuramoylalanine--D-glutamate ligase: murD (CFLV_08270).
* UDP-N-acetylmuramoyl-L-alanyl-gamma-D-glutamyl-L-lysine <=> UDPMurNAc(oyl-L-Ala-D-gamma-Glu-L-Lys-D-Ala-D-Ala). ATP + UDP-N-acetylmuramoyl-L-alanyl-gamma-D-glutamyl-L-lysine + D-Alanyl-D-alanine <=> ADP + Orthophosphate + UDPMurNAc(oyl-L-Ala-D-gamma-Glu-L-Lys-D-Ala-D-Ala) (R04573, EC 6.3.2.10). Catalysed by UDP-N-acetylmuramoyl-tripeptide--D-alanyl-D-alanine ligase: CFLV_08280.
* UDPMurNAc(oyl-L-Ala-D-gamma-Glu-L-Lys-D-Ala-D-Ala) <=> MurAc(oyl-L-Ala-D-gamma-Glu-L-Lys-D-Ala-D-Ala)-diphospho-undecaprenol. UDPMurNAc(oyl-L-Ala-D-gamma-Glu-L-Lys-D-Ala-D-Ala) + di-trans,poly-cis-Undecaprenyl phosphate <=> UMP + MurAc(oyl-L-Ala-D-gamma-Glu-L-Lys-D-Ala-D-Ala)-diphospho-undecaprenol (R05629, EC 2.7.8.13). Catalysed by phospho-N-acetylmuramoyl-pentapeptide-transferase: CFLV_08275.
* Undecaprenyl-diphospho-N-acetylmuramoyl-(N-acetylglucosamine)-L-alanyl-gamma-D-glutamyl-L-lysyl-D-alanyl-D-alanine <=> Undecaprenyl-diphospho-N-acetylmuramoyl-(N-acetylglucosamine)-L-alanyl-D-isoglutaminyl-L-lysyl-D-alanyl-D-alanine. ATP + Undecaprenyl-diphospho-N-acetylmuramoyl-(N-acetylglucosamine)-L-alanyl-gamma-D-glutamyl-L-lysyl-D-alanyl-D-alanine + Ammonia <=> ADP + Orthophosphate + Undecaprenyl-diphospho-N-acetylmuramoyl-(N-acetylglucosamine)-L-alanyl-D-isoglutaminyl-L-lysyl-D-alanyl-D-alanine (R05030, EC 6.3.5.13). Catalysed by lipid II isoglutaminyl synthase (glutamine-hydrolysing): CFLV_01230.
* XTP <=> Xanthosine 5'-phosphate. XTP + H2O <=> Xanthosine 5'-phosphate + Diphosphate (R02720, EC 3.6.1.66). Catalysed by XTP/dITP diphosphohydrolase: CFLV_10185.
* Pantetheine <=> Pantetheine 4'-phosphate. ATP + Pantetheine <=> ADP + Pantetheine 4'-phosphate (R02971, EC 2.7.1.33). Catalysed by type I pantothenate kinase: CFLV_04600.
* 3-Mercaptolactate <=> Mercaptopyruvate. 3-Mercaptolactate + NAD+ <=> Mercaptopyruvate + NADH + H+ (R03104, EC 1.1.1.27). Catalysed by L-lactate dehydrogenase: ldh.
* UDP-N-acetylmuramoyl-L-alanine <=> UDP-N-acetylmuramate. ATP + UDP-N-acetylmuramate + L-Alanine <=> ADP + Orthophosphate + UDP-N-acetylmuramoyl-L-alanine (R03193, EC 6.3.2.8). Catalysed by UDP-N-acetylmuramate--alanine ligase: CFLV_08255.
* O-Acetyl-L-homoserine <=> L-Cystathionine. O-Acetyl-L-homoserine + L-Cysteine <=> L-Cystathionine + Acetate (R03217, EC 2.5.1.48). Catalysed by cystathionine gamma-synthase: CFLV_09815.
* Carbamate <=> Carbamoyl phosphate. ATP + Carbamate <=> ADP + Carbamoyl phosphate (R01395, EC 6.3.5.5). Catalysed by carbamoyl-phosphate synthase large subunit: carB; carbamoyl-phosphate synthase small subunit: CFLV_06760.
* D-Allose 6-phosphate <=> D-Allulose 6-phosphate (R09030, EC 5.3.1.6). Catalysed by ribose 5-phosphate isomerase B: CFLV_09755.
* L-Selenocysteine <=> L-Alanine + Hydrogen selenide. L-Selenocysteine + Reduced acceptor <=> Hydrogen selenide + L-Alanine + Acceptor (R03599, EC 4.4.1.16). Catalysed by cysteine desulfurase / selenocysteine lyase: CFLV_06550.
* Phylloquinone <=> Phylloquinol. Phylloquinone + NADH + H+ <=> Phylloquinol + NAD+ (R03816, EC 1.6.5.2). Catalysed by NAD(P)H dehydrogenase (quinone): CFLV_03840.
* Glutaminyl-tRNA <=> L-Glutamyl-tRNA(Gln). Glutaminyl-tRNA + L-Glutamate + Orthophosphate + ADP <=> L-Glutamyl-tRNA(Gln) + L-Glutamine + ATP + H2O (R03905, EC 6.3.5.7). Catalysed by aspartyl-tRNA(Asn)/glutamyl-tRNA(Gln) amidotransferase subunit A: CFLV_05300; aspartyl-tRNA(Asn)/glutamyl-tRNA(Gln) amidotransferase subunit B: CFLV_05330; aspartyl-tRNA(Asn)/glutamyl-tRNA(Gln) amidotransferase subunit C: CFLV_05295.
* L-Selenocysteine <=> L-Selenocystathionine. O-Phosphorylhomoserine + L-Selenocysteine <=> L-Selenocystathionine + Orthophosphate (R04944, EC 2.5.1.48). Catalysed by cystathionine gamma-synthase: CFLV_09815.
* L-Selenocystathionine <=> Selenohomocysteine. L-Selenocystathionine + H2O <=> Selenohomocysteine + Ammonia + Pyruvate (R04941, EC 4.4.1.13). Catalysed by cysteine-S-conjugate beta-lyase: CFLV_09030.
* Selenohomocysteine <=> L-Selenomethionine. Selenohomocysteine + 5-Methyltetrahydropteroyltri-L-glutamate <=> L-Selenomethionine + Tetrahydropteroyltri-L-glutamate (R09365, EC 2.1.1.14). Catalysed by 5-methyltetrahydropteroyltriglutamate--homocysteine methyltransferase: CFLV_00170, CFLV_08115, CFLV_10345.
* L-Selenomethionine <=> Selenomethionyl-tRNA(Met). ATP + L-Selenomethionine + tRNA(Met) <=> AMP + Diphosphate + Selenomethionyl-tRNA(Met) (R04773, EC 6.1.1.10). Catalysed by methionyl-tRNA synthetase: CFLV_04265.
* L-Selenocysteine <=> L-Selenocystathionine. O-Succinyl-L-homoserine + L-Selenocysteine <=> L-Selenocystathionine + Succinate (R04946, EC 2.5.1.48). Catalysed by cystathionine gamma-synthase: CFLV_09815.
* L-Allothreonine <=> Glycine. L-Allothreonine <=> Glycine + Acetaldehyde (R06171, EC 4.1.2.48). Catalysed by threonine aldolase: CFLV_02615.
* (R)-Lipoate <=> Lipoyl-AMP. ATP + (R)-Lipoate <=> Diphosphate + Lipoyl-AMP (R07770, EC 6.3.1.20). Catalysed by lipoate---protein ligase: CFLV_04725.
* (S)-2-Aminobutanoate <=> 2-Oxobutanoate. (S)-2-Aminobutanoate + 2-Oxoglutarate <=> 2-Oxobutanoate + L-Glutamate (R10991, EC 2.6.1.42). Catalysed by branched-chain amino acid aminotransferase: CFLV_08450.
* (R)-Lipoate <=> Enzyme N6-(lipoyl)lysine. ATP + (R)-Lipoate + [Lipoyl-carrier protein]-L-lysine <=> Protein N6-(lipoyl)lysine + AMP + Diphosphate (R11143, EC 6.3.1.20). Catalysed by lipoate---protein ligase: CFLV_04725.
* (R)-Lipoate <=> Lipoylprotein. ATP + (R)-Lipoate + Glycine cleavage system H <=> Lipoylprotein + AMP + Diphosphate (R12433, EC 6.3.1.20). Catalysed by lipoate---protein ligase: CFLV_04725.
* Dihydrolipoate <=> Dihydrolipoyl-AMP. ATP + Dihydrolipoate <=> Dihydrolipoyl-AMP + Diphosphate (R12434). Catalysed by lipoate---protein ligase: CFLV_04725.

## Other genes on the map
* CFLV_05125: ATP synthase F0F1 subunit A [K02108]
* CFLV_05135: ATP synthase F0F1 subunit B [K02109]
* CFLV_05130: ATP F0F1 synthase subunit C [K02110]
* CFLV_05145: ATP synthase F0F1 subunit alpha [K02111; EC 7.1.2.2, 7.2.2.1]
* CFLV_05155: ATP F0F1 synthase subunit beta [K02112; EC 7.1.2.2, 7.2.2.1]
* CFLV_05140: ATP F0F1 synthase subunit delta [K02113]
* CFLV_05160: ATP synthase F0F1 subunit epsilon [K02114]
* CFLV_05150: ATP synthase F0F1 subunit gamma [K02115]
* CFLV_10265: cytochrome C oxidase subunit I [K02274; EC 7.1.1.9]
* CFLV_08425: cytochrome B [K02275; EC 7.1.1.9]
* CFLV_08415: cytochrome B [K02276; EC 7.1.1.9]
* CFLV_08290: cell division protein FtsI [K03587; EC 3.4.16.4]
* CFLV_06235: NADH dehydrogenase [K03885; EC 1.6.5.9]
* CFLV_08410: cytochrome C [K03889; EC 7.1.1.8]
* CFLV_08405: menaquinol-cytochrome C reductase [K03890; EC 7.1.1.8]
* CFLV_08400: menaquinol-cytochrome C reductase [K03891; EC 7.1.1.8]
* CFLV_00215: penicillin-binding protein [K05364]
* CFLV_02830: D-alanyl-D-alanine carboxypeptidase [K07258; EC 3.4.16.4]
* CFLV_11145: D-alanyl-D-alanine carboxypeptidase [K07259; EC 3.4.16.4, 3.4.21.-]
* CFLV_00890: membrane protein [K13686; EC 2.4.2.46]
* CFLV_11810: membrane protein [K13687; EC 2.4.2.-]
* CFLV_08420: cytochrome C oxidase [K27109; EC 7.1.1.9]

## Modules complete in this genome
* Valine/isoleucine biosynthesis, pyruvate => valine / 2-oxobutanoate => isoleucine (M00019)
* Serine biosynthesis, glycerate-3P => serine (M00020)
* Cysteine biosynthesis, serine => cysteine (M00021)
* Tryptophan biosynthesis, chorismate => tryptophan (M00023)
* Histidine biosynthesis, PRPP => histidine (M00026)
* Ornithine biosynthesis, glutamate => ornithine (M00028)
* Pyrimidine degradation, uracil => beta-alanine, thymine => 3-aminoisobutanoate (M00046)
* Adenine ribonucleotide biosynthesis, IMP => ADP,ATP (M00049)
* Guanine ribonucleotide biosynthesis, IMP => GDP,GTP (M00050)
* Pyrimidine ribonucleotide biosynthesis, UMP => UDP/UTP,CDP/CTP (M00052)
* Deoxyribonucleotide biosynthesis, ADP/GDP/CDP/UDP => dATP/dGTP/dCTP/dUTP (M00053)
* beta-Oxidation, acyl-CoA synthesis (M00086)
* C1-unit interconversion, prokaryotes (M00140)
* Citrate cycle, first carbon oxidation, oxaloacetate => 2-oxoglutarate (M00010)
* Citrate cycle, second carbon oxidation, 2-oxoglutarate => oxaloacetate (M00011)
* Glycolysis, core module involving three-carbon compounds (M00002)
* Gluconeogenesis, oxaloacetate => fructose-6P (M00003)
* Pentose phosphate pathway (Pentose phosphate cycle) (M00004)
* PRPP biosynthesis, ribose-5P => PRPP (M00005)
* Pentose phosphate pathway, oxidative phase, glucose-6P => ribulose-5P (M00006)
* Glycolysis (Embden-Meyerhof pathway), glucose => pyruvate (M00001)
* Pentose phosphate pathway, non-oxidative phase, fructose-6P => ribose-5P (M00007)
* Citrate cycle (TCA cycle, Krebs cycle) (M00009)
* Proline biosynthesis, glutamate => proline (M00015)
* Lysine biosynthesis, succinyl-DAP pathway, aspartate => lysine (M00016)
* Methionine biosynthesis, aspartate => homoserine => methionine (M00017)
* Threonine biosynthesis, aspartate => homoserine => threonine (M00018)
* Coenzyme A biosynthesis, pantothenate => CoA (M00120)
* Cytochrome bc1 complex respiratory unit (M00151)
* Cytochrome c oxidase, prokaryotes (M00155)
* UDP-Glc biosynthesis, Glc => UDP-Glc (M00549)
* Betaine biosynthesis, choline => betaine (M00555)
* Glycine cleavage system (M00621)
* Galactose degradation, Leloir pathway, galactose => alpha-D-glucose-1P (M00632)
* UDP-Gal biosynthesis, Gal => UDP-Gal (M00554)
* Isoleucine biosynthesis, threonine => 2-oxobutanoate => isoleucine (M00570)
* F-type ATPase, prokaryotes and chloroplasts (M00157)
* Phosphate acetyltransferase-acetate kinase pathway, acetyl-CoA => acetate (M00579)
* Leucine biosynthesis, 2-oxoisovalerate => 2-oxoisocaproate (M00432)
* Fatty acid biosynthesis, elongation (M00083)
* CAM (Crassulacean acid metabolism), dark (M00168)
* Pyruvate oxidation, pyruvate => acetyl-CoA (M00307)
* Arginine biosynthesis, ornithine => arginine (M00844)
* dTDP-L-Rha biosynthesis, Glc-1P => dTDP-L-Rha (M00793)
* Lipoic acid biosynthesis, plants and bacteria, octanoyl-ACP => dihydrolipoyl-E2/H (M00881)
* Pyrimidine deoxyribonucleotide biosynthesis, UDP => dTTP (M00938)
* Proline degradation, proline => glutamate (M00970)
* UDP-GlcNAc biosynthesis, prokaryotes, Fru-6P => UDP-GlcNAc (M00909)
* Pyridoxal phosphate biosynthesis, R5P + glyceraldehyde-3P + glutamine => pyridoxal-P (M00916)
* Thiamine salvage pathway, HMP/HET => TMP (M00899)
* UDP-MurNAc biosynthesis, Fru-6P => UDP-MurNAc (M00995)
* Galactofuranan biosynthesis, decaprenyl phosphate + UDP-GlcNAc (+ dTDP-Rha/UDP-Galf) => GL-5 (M00888)
* Mycolic acid biosynthesis, meromycolic acid + alpha-carboxyacyl-CoA + trehalose => TMM => TDM/mAGP/GMM (M00887)
* UDP-Galf biosynthesis, UDP-Glc => UDP-Galf (M01004)
* Methylcitrate cycle (M00982)
* GDP-Man biosynthesis, Fru-6P => GDP-Man (M01000)

## Related pathways
* Glycolysis / Gluconeogenesis; Citrate cycle (TCA cycle); Pentose phosphate pathway; Pentose and glucuronate interconversions; Fructose and mannose metabolism; Galactose metabolism; Fatty acid biosynthesis; Fatty acid degradation; Ubiquinone and other terpenoid-quinone biosynthesis; Oxidative phosphorylation; Arginine biosynthesis; Purine metabolism; Pyrimidine metabolism; Alanine, aspartate and glutamate metabolism; Glycine, serine and threonine metabolism; Monobactam biosynthesis; Cysteine and methionine metabolism; Valine, leucine and isoleucine degradation; Valine, leucine and isoleucine biosynthesis; Lysine biosynthesis; Lysine degradation; Arginine and proline metabolism; Carbapenem biosynthesis; Histidine metabolism; Tyrosine metabolism; Phenylalanine metabolism; Benzoate degradation; Tryptophan metabolism; Phenylalanine, tyrosine and tryptophan biosynthesis; Novobiocin biosynthesis; beta-Alanine metabolism; Taurine and hypotaurine metabolism; Selenocompound metabolism; Cyanoamino acid metabolism; D-Amino acid metabolism; Glutathione metabolism; Starch and sucrose metabolism; Other types of O-glycan biosynthesis; Mannose type O-glycan biosynthesis; Amino sugar and nucleotide sugar metabolism; Streptomycin biosynthesis; Polyketide sugar unit biosynthesis; Acarbose and validamycin biosynthesis; O-Antigen nucleotide sugar biosynthesis; O-Antigen repeat unit biosynthesis; Exopolysaccharide biosynthesis; Peptidoglycan biosynthesis; Teichoic acid biosynthesis; Glycerolipid metabolism; Inositol phosphate metabolism; Glycerophospholipid metabolism; alpha-Linolenic acid metabolism; Pyruvate metabolism; Aminobenzoate degradation; Glyoxylate and dicarboxylate metabolism; Propanoate metabolism; Styrene degradation; Butanoate metabolism; C5-Branched dibasic acid metabolism; One carbon pool by folate; Methane metabolism; Thiamine metabolism; Riboflavin metabolism; Vitamin B6 metabolism; Nicotinate and nicotinamide metabolism; Pantothenate and CoA biosynthesis; Biotin metabolism; Lipoic acid metabolism; Folate biosynthesis; Porphyrin metabolism; Terpenoid backbone biosynthesis; Nitrogen metabolism; Sulfur metabolism; Biosynthesis of unsaturated fatty acids
